Fatty acid elongation in Saccharomyces cerevisiae S288C
Subsystem of cerevisiaeMod1 (notblank/Sacaromises-B-and-C), a genome-scale metabolic model of Saccharomyces cerevisiae S288C. It holds 6 reactions and 4 genes.
The model file names no subsystems; reactions are grouped by the subsystem or pathway that their identifiers have in BiGG, VMH, KEGG or MetaCyc, so a group may be only a fragment of its pathway.

1. Fatty acyl CoA synthase  n C80CoA   lumped reaction, EC 2.3.1.86
   Acetyl-CoA + 9 H+ + 3 Malonyl CoA + 6 NADPH -> 3 CO2 + 3 CoA + 3 H2O + 6 NADP+ + Octanoyl-CoA (n-C8:0CoA)  (cytosol)
   Genes: ACB1 and ACC1 and (FAS1 and FAS2)

2. Fatty acyl CoA synthase  n C100CoA, EC 2.3.1.86
   3 H+ + Malonyl CoA + 2 NADPH + Octanoyl-CoA (n-C8:0CoA) -> CO2 + CoA + Decanoyl-CoA (n-C10:0CoA) + H2O + 2 NADP+  (cytosol)
   Genes: ACB1 and ACC1 and (FAS1 and FAS2)

3. Fatty acyl CoA synthase  n C120CoA, EC 2.3.1.86
   Decanoyl-CoA (n-C10:0CoA) + 3 H+ + Malonyl CoA + 2 NADPH -> CO2 + CoA + Dodecanoyl-CoA (n-C12:0CoA) + H2O + 2 NADP+  (cytosol)
   Genes: ACB1 and ACC1 and (FAS1 and FAS2)

4. Fatty acyl CoA synthase  n C140CoA, EC 2.3.1.86
   Dodecanoyl-CoA (n-C12:0CoA) + 3 H+ + Malonyl CoA + 2 NADPH -> CO2 + CoA + H2O + 2 NADP+ + Tetradecanoyl-CoA (n-C14:0CoA)  (cytosol)
   Genes: ACB1 and ACC1 and (FAS1 and FAS2)

5. Fatty acyl CoA synthase  n C160CoA, EC 2.3.1.86
   3 H+ + Malonyl CoA + 2 NADPH + Tetradecanoyl-CoA (n-C14:0CoA) -> CO2 + CoA + H2O + 2 NADP+ + Palmitoyl-CoA (n-C16:0CoA)  (cytosol)
   Genes: ACB1 and ACC1 and (FAS1 and FAS2)

6. Fatty acyl CoA synthase  n C180CoA, EC 2.3.1.86
   3 H+ + Malonyl CoA + 2 NADPH + Palmitoyl-CoA (n-C16:0CoA) -> CO2 + CoA + H2O + 2 NADP+ + Stearoyl-CoA (n-C18:0CoA)  (cytosol)
   Genes: ACB1 and ACC1 and (FAS1 and FAS2)